# C5-Branched dibasic acid metabolism - Halomonas sp. NyZ770
KEGG pathway hany00660
Organism: Halomonas sp. NyZ770 (Prokaryotes > Bacteria > other Gammaproteobacteria > Halomonas)
Derived from the reference map by orthology, which does not show that the pathway is active here.
Only part of this genome's gene assignments is listed here.
Class: Metabolism > Carbohydrate metabolism

Isoleucine biosynthesis, pyruvate => 2-oxobutanoate (module M00535, partly present)
(1) Pyruvate => (R)-2-Methylmalate. Reaction R07399.
(2) (R)-2-Methylmalate <=> 2-Methylmaleate. (R)-2-Methylmalate <=> 2-Methylmaleate + H2O (R03896, EC 4.2.1.35). Catalysed by 3-isopropylmalate/(R)-2-methylmalate dehydratase large subunit: leuC (LG409_09955), leuC (LG409_15175); 3-isopropylmalate/(R)-2-methylmalate dehydratase small subunit: leuD (LG409_09950), leuD (LG409_15170).
(3) 2-Methylmaleate <=> D-erythro-3-Methylmalate. 2-Methylmaleate + H2O <=> D-erythro-3-Methylmalate (R03898, EC 4.2.1.35). Catalysed by 3-isopropylmalate/(R)-2-methylmalate dehydratase large subunit: leuC; 3-isopropylmalate/(R)-2-methylmalate dehydratase small subunit: leuD.
(4) D-erythro-3-Methylmalate <=> 2-Oxobutanoate. 2-Oxobutanoate + CO2 + NADH + H+ <=> D-erythro-3-Methylmalate + NAD+ (R00994, EC 1.1.1.85). Catalysed by 3-isopropylmalate dehydrogenase: leuB (LG409_09945).

Further reactions
  Pyruvate => (S)-2-Acetolactate. (S)-2-Acetolactate + CO2 <=> 2 Pyruvate (R00226, EC 2.2.1.6). Catalysed by acetolactate synthase I/III small subunit: ilvN (LG409_02410).
  Itaconate <=> Itaconyl-CoA. ATP + Itaconate + CoA <=> ADP + Orthophosphate + Itaconyl-CoA (R02404, EC 6.2.1.5). Catalysed by succinyl-CoA synthetase alpha subunit: sucD (LG409_12865); succinyl-CoA synthetase beta subunit: sucC (LG409_12870).
